Selenocompound metabolism in Isosphaera pallida (strain ATCC 43644 / DSM 9630 / IS1B)
Subsystem of Path2Models BMID000000140640, a genome-scale metabolic model of Isosphaera pallida (strain ATCC 43644 / DSM 9630 / IS1B). It holds 10 reactions and 11 genes.
The model assigns no subsystems; reactions are grouped by the KEGG pathway of their KEGG reaction, so a group may be only a fragment of its pathway. Arrows are two-way because the pipeline did not curate directions.

reaction | equation | compartment | EC | gene rule | PMID
Hydrogen selenide:NADP+ oxidoreductase | 2 H(+) + 3 H2O + 3 NADP(+) + hydrogen selenide ⇌ 5 H(+) + selenous acid + 3 NADPH | intracellular | 1.8.1.2, 1.8.1.9 | Isop_0020 | -
ATP:selenide, water phosphotransferase | H2O + ATP + hydrogen selenide ⇌ H(+) + selenophosphate + AMP + phosphate | intracellular | 2.7.9.3 | Isop_2923 or MetaCyc_GI5T_2967_MONOMER | -
selenophosphate:L-seryl-tRNASec selenium transferase | H(+) + phosphate + L-selenocysteinyl-tRNA(Sec) ⇌ selenophosphate + L-seryl-tRNA(Sec) | intracellular | 2.9.1.1 | Isop_1240 or MetaCyc_GI5T_1254_MONOMER | -
L-selenocysteine selenide-lyase (L-alanine-forming) | H(+) + L-alanine zwitterion + an oxidized electron acceptor + hydrogen selenide ⇌ AH2 + L-selenocysteine zwitterion | intracellular | 4.4.1.16 | Isop_1968 | -
ATP:selenate adenylyltransferase | 2 H(+) + selenic acid + ATP ⇌ 2 H(+) + diphosphate(3-) + adenosine 5'-phosphoselenate | intracellular | 2.7.7.4 | Isop_0836 | -
Selenomethionine:tRNAMet ligase (AMP-forming) | diphosphate(3-) + AMP + Sem-tRNA(Met) ⇌ L-selenomethionine + ATP + tRNA(Met) | intracellular | 6.1.1.10 | Isop_2706 | -
Selenomethionine methanethiol-lyase (deaminating) | NH4(+) + 2-oxobutanoate + methylselenol ⇌ L-selenomethionine + H2O | intracellular | 4.4.1.1, 4.4.1.11 | Isop_0581 | -
5-methyltetrahydropteroyltri-L-glutamate:L-selenohomocysteine Se-methyltransferase | 5 H(+) + L-selenomethionine + tetrahydropteroyltri-L-glutamate(4-) ⇌ 5 H(+) + selenohomocysteine + 5-methyltetrahydropteroyltri-L-glutamate(4-) | intracellular | 2.1.1.13, 2.1.1.14 | Isop_0351 or Isop_0668 | -
Se-methyl-L-selenocysteine methaneselenol-lyase (deaminating; pyruvate-forming) | H2O + Se-methyl-L-selenocysteine zwitterion ⇌ NH4(+) + pyruvate + methylselenol | intracellular | 4.4.1.16 | Isop_1968 | -
methaneselenol:NADP+ oxidoreductase | 2 H2O + 2 NADP(+) + methylselenol ⇌ 2 H(+) + Methylselenic acid + 2 NADPH | intracellular | 1.8.1.9 | Isop_0020 | -

Genes: Isop_0020, Isop_2923, MetaCyc_GI5T_2967_MONOMER, Isop_0581, Isop_2706, Isop_1968, Isop_0836, Isop_1240, MetaCyc_GI5T_1254_MONOMER, Isop_0351, Isop_0668